Phosphate and sulfur in an organism or community that the file does not name
Subsystem of 1174 (emmaatlls/git_repository_emma), a genome-scale metabolic model of an organism or community that the file does not name. It holds 7 reactions and 1 gene.
The model file names no subsystems; reactions are grouped by the subsystem or pathway that their identifiers have in BiGG, VMH, KEGG or MetaCyc, so a group may be only a fragment of its pathway.

1. FMN dependent monooxygenase  ethanesulfonate (FDMO1)
   Ethanesulfonate + Flavin mononucleotide reduced C17H21N4O9P + O2 → Acetaldehyde + FMN C17H19N4O9P + H2O + H+ + Sulfite  (cytosol)
   Genes: CMLODL_03559

2. FMN dependent monooxygenase  butanesulfonate (FDMO2_1)
   Butanesulfonate + Flavin mononucleotide reduced C17H21N4O9P + O2 → Butanal + FMN C17H19N4O9P + H2O + H+ + Sulfite  (cytosol)
   Genes: CMLODL_03559

3. FMN dependent monooxygenase  hexanesulfonate (FDMO3_1)
   Flavin mononucleotide reduced C17H21N4O9P + Hexanesulfonate + O2 → FMN C17H19N4O9P + H2O + H+ + Hexanal + Sulfite  (cytosol)
   Genes: CMLODL_03559

4. FMN dependent monooxygenase  taurine (FDMO4_1)
   Flavin mononucleotide reduced C17H21N4O9P + O2 + Taurine → Aminoacetaldehyde C2H5NO + FMN C17H19N4O9P + H2O + H+ + Sulfite  (cytosol)
   Genes: CMLODL_03559

5. FMN dependent monooxygenase  sulfoacetate (FDMO5_1)
   Flavin mononucleotide reduced C17H21N4O9P + O2 + Sulfoacetate → FMN C17H19N4O9P + Glyoxylate + H2O + H+ + Sulfite  (cytosol)
   Genes: CMLODL_03559

6. FMN dependent monooxygenase  isethionate (FDMO6_1)
   Flavin mononucleotide reduced C17H21N4O9P + Isethionate + O2 → FMN C17H19N4O9P + Glycolaldehyde + H2O + H+ + Sulfite  (cytosol)
   Genes: CMLODL_03559

7. FmnRD dependent monooxygenase  methanesulfonate (FDMO_1)
   Flavin mononucleotide reduced C17H21N4O9P + Methanesulfonate + O2 → Formaldehyde + FMN C17H19N4O9P + H2O + H+ + Sulfite  (cytosol)
   Genes: CMLODL_03559